Path2Models BMID000000142579: beta-Alanine metabolism
Organism: Taylorella asinigenitalis 14/45
1 reaction and 1 gene.
The model assigns no subsystems; reactions are grouped by the KEGG pathway of their KEGG reaction, so a group may be only a fragment of its pathway. Arrows are two-way because the pipeline did not curate directions.

reaction | equation | compartment | EC | gene rule | PMID
(R)-Pantoate:beta-alanine ligase (AMP-forming) | H(+) + diphosphate(3-) + AMP + (R)-pantothenate ⇌ beta-alanine zwitterion + ATP + (R)-pantoate | intracellular | 6.3.2.1 | KUM_0760 | -